One subsystem of Model Exported from COBRA Toolbox (emilpaulitz/PCM), a genome-scale metabolic model of an organism or community that the file does not name: 20 reactions.

- 0.1305 beta-Carotene + [PR010401] Chlorophyll_a + 0.3212 [PR010401] Chlorophyll_b + 0.1 (3Z)-Phytochromobilin + 0.0112 Zeaxanthin + 0.0112 Antheraxanthin + 0.1497 Lutein + 0.0596 neoxanthin + 0.0112 Violaxanthin + 0.1 epsilon-Carotene + 0.1 7,8-Dihydro-beta-carotene -> Pigments in the chloroplast. PigmentPool (biomass), no gene assigned.
- 5 H2O, water + 10 Adenosine 5-triphosphate + 6 NADPH + 2.5 O2, oxygen + Glucose + 5 H+, proton + Lipid + NAD+ + Nucleotides lump metabolite + Secondary metabolites and precursors prod. in chloroplast + Pigments + Proteins + Starch, X+5 glucose units -> 5 NADP+ + 10 Adenosine 5-diphosphate + 10 Orthophosphate in the chloroplast. BiomassRxn (biomass), no gene assigned.
- 0.301 L-Alanyl-tRNA + 0.225 L-Lysyl-tRNA + 0.377 L-Leucyl-tRNA + 0.262 L-Arginyl-tRNA(Arg) + 0.147 Glutaminyl-tRNA + 0.267 Glycyl-tRNA(Gly) + 0.094 L-Methionyl-tRNA + 0.341 L-Seryl-tRNA(Ser) + 0.257 L-Valyl-tRNA(Val) + 0.122 L-Prolyl-tRNA(Pro) + 0.105 L-Tyrosyl-tRNA(Tyr) + 0.209 L-Aspartyl-tRNA(Asp) + 0.252 L-Glutamyl-tRNA(Glu) + 0.094 L-Histidyl-tRNA(His) + 0.192 L-Threonyl-tRNA(Thr) + 0.073 L-Cysteinyl-tRNA(Cys) + 0.194 L-Isoleucyl-tRNA(Ile) + 0.162 L-Asparaginyl-tRNA(Asn) + 0.156 L-Phenylalanyl-tRNA(Phe) + 0.502 L-Tryptophanyl-tRNA(Trp) -> 0.105 tRNA(Tyr) + 0.301 tRNA(Ala) + 0.262 tRNA(Arg) + 0.162 tRNA(Asn) + 0.209 tRNA(Asp) + 0.073 tRNA(Cys) + 0.147 tRNA(Gln) + 0.267 tRNA(Gly) + 0.094 tRNA(His) + 0.194 tRNA(Ile) + 0.377 tRNA(Leu) + 0.225 tRNA(Lys) + 0.094 tRNA(Met) + 0.156 tRNA(Phe) + 0.122 tRNA(Pro) + 0.341 tRNA(Ser) + 0.192 tRNA(Thr) + 0.502 tRNA(Trp) + 0.257 tRNA(Val) + Proteins + 0.252 tRNA(Glu) in the chloroplast. ProteinPool (biomass), no gene assigned.
- H2O, water + Adenosine 5-triphosphate + 0.44804 prot_standard -> Adenosine 5-monophosphate + Diphosphate, Pyrophosphate + H+, proton in the chloroplast. ATP pyrophosphohydrolase (EC 3.1.4.1, 3.6.1.8, 3.6.1.9), no gene assigned.
- NADPH + NAD+ + 0.44804 prot_standard -> NADH + NADP+ in the chloroplast. NADPH:NAD+ oxidoreductase (EC 1.6.1.1, 1.6.1.2, 1.6.1.3), no gene assigned.
- NADH + NADP+ + 0.44804 prot_standard -> NADPH + NAD+ in the chloroplast. NADPH:NAD+ oxidoreductase (reversible) (EC 1.6.1.1, 1.6.1.2, 1.6.1.3), no gene assigned.
- Glucose + 0.44804 prot_standard -> alpha-D-Glucose in the chloroplast. Convert general glucose to alpha-glucose, no gene assigned.
- Glucose + 0.44804 prot_standard -> beta-D-Glucose in the chloroplast. Convert general glucose to beta-glucose, no gene assigned.
- Pyridoxal phosphate + Pyridoxal + Pyridoxine + Pyridoxamine + Pyridoxine phosphate + Pyridoxamine phosphate -> B6 vitamers in the chloroplast. Pool for B6 vitamers, no gene assigned.
- B6 vitamers -> Pyridoxal phosphate + Pyridoxal + Pyridoxine + Pyridoxamine + Pyridoxine phosphate + Pyridoxamine phosphate in the chloroplast. Pool for B6 vitamers (reversible), no gene assigned.
- B6 vitamers [chloroplast] + 0.1 FAD; Flavin adenine dinucleotide [chloroplast] + 0.1 Glutathione [chloroplast] + 0.1 FMN; Riboflavin-5-phosphate [chloroplast] + 0.1 5,6,7,8-Tetrahydrofolate [chloroplast] + 0.1 Riboflavin [cytosol] + 0.1 Geranyl_diphosphate [chloroplast] + 0.1 Geranylgeranyl_diphosphate [chloroplast] + 0.1 4-Aminobenzoate; p-ABA [cytosol] + 0.1 Isochorismate [cytosol] + 0.1 Thiamin monophosphate [chloroplast] + 0.1 Phylloquinone [chloroplast] + 0.1 alpha-Tocopherol [cytosol] + 0.1 Tetrahydropteroyltri-L-glutamate [chloroplast] + 0.1 S-Sulfo-L-cysteine [chloroplast] + 0.1 ent-Kaurene [cytosol] + 0.1 Strigol [cytosol] + 0.1 Plastoquinone-9 [chloroplast] + 0.1 Xanthoxin [cytosol] + 0.1 trans-Zeatin riboside [cytosol] + 0.1 Isoprene [chloroplast] + 0.1 Melatonin precursor export pseudo metabolite [chloroplast] -> Secondary metabolites and precursors prod. in chloroplast [chloroplast]. precursorPool (biomass), no gene assigned.
- Secondary metabolites and precursors prod. in chloroplast [chloroplast] -> B6 vitamers [chloroplast] + 0.1 FAD; Flavin adenine dinucleotide [chloroplast] + 0.1 Glutathione [chloroplast] + 0.1 FMN; Riboflavin-5-phosphate [chloroplast] + 0.1 5,6,7,8-Tetrahydrofolate [chloroplast] + 0.1 Riboflavin [cytosol] + 0.1 Geranyl_diphosphate [chloroplast] + 0.1 Geranylgeranyl_diphosphate [chloroplast] + 0.1 4-Aminobenzoate; p-ABA [cytosol] + 0.1 Isochorismate [cytosol] + 0.1 Thiamin monophosphate [chloroplast] + 0.1 Phylloquinone [chloroplast] + 0.1 alpha-Tocopherol [cytosol] + 0.1 Tetrahydropteroyltri-L-glutamate [chloroplast] + 0.1 S-Sulfo-L-cysteine [chloroplast] + 0.1 ent-Kaurene [cytosol] + 0.1 Strigol [cytosol] + 0.1 Plastoquinone-9 [chloroplast] + 0.1 Xanthoxin [cytosol] + 0.1 trans-Zeatin riboside [cytosol] + 0.1 Isoprene [chloroplast] + 0.1 Melatonin precursor export pseudo metabolite [chloroplast]. precursorPool (biomass) (reversible), no gene assigned.
- 0.31 dATP + 0.18 dGTP + 0.19 dCTP + 0.16 dTTP + 0.16 dUTP -> Nucleotides lump metabolite in the chloroplast. nucelotidePool (biomass), no gene assigned.
- Nucleotides lump metabolite -> 0.31 dATP + 0.18 dGTP + 0.19 dCTP + 0.16 dTTP + 0.16 dUTP in the chloroplast. nucelotidePool (biomass) (reversible), no gene assigned.
- Magnesium_cation [cytosol] -> Magnesium_cation [chloroplast]. Magnesium Exchange, no gene assigned.
- Magnesium_cation [chloroplast] -> Magnesium_cation [cytosol]. Magnesium Exchange (reversible), no gene assigned.
Boundary reactions, chloroplast, leaves the system: H2O, water; H+, proton; beta-Ionone; (2E,4E,6E)-7-Hydroxy-4-methylhepta-2,4,6-trienal.

Subsystem: pseudo reaction